One subsystem of AGORA 1.03 Bacteroides ovatus ATCC 8483, a genome-scale metabolic model of Bacteroides ovatus ATCC 8483: 14 reactions and 16 genes.

1. arabinose-5-phosphate isomerase, EC 5.3.1.13
   D-ribulose 5-phosphate(2-) <=> D-Arabinose 5-phosphate  (cytosol)
   Genes: 411476.11.peg.1978

2. altronate hydrolase, EC 4.2.1.7
   D-Altronate => 2-Dehydro-3-deoxy-D-gluconate + H2O  (cytosol)
   Genes: 411476.11.peg.3265

3. 2-dehydro-3-deoxygluconokinase, EC 2.7.1.178, 2.7.1.45
   2-Dehydro-3-deoxy-D-gluconate + ATP => 2-Dehydro-3-deoxy-D-gluconate 6-phosphate + ADP + H+  (cytosol)
   Genes: 411476.11.peg.3263

4. L-arabinose isomerase, EC 5.3.1.4, 5.3.1.5
   L-arabinose <=> L-Ribulose  (cytosol)
   Genes: 411476.11.peg.1577

5. glucuronate isomerase (D-glucuronate), EC 5.3.1.12
   D-glucuronate <=> D-Fructuronate  (cytosol)
   Genes: 411476.11.peg.282

6. Mannonate oxidoreductase, EC 1.1.1.57
   D-Mannonate + NAD+ <=> D-Fructuronate + H+ + NADH  (cytosol)
   Genes: 411476.11.peg.1206 or 411476.11.peg.1308

7. glucuronate isomerase (D-galacturonate), EC 5.3.1.12
   D-Galacturonate <=> D-Tagaturonate  (cytosol)
   Genes: 411476.11.peg.282

8. tagaturonate reductase, EC 1.1.1.58
   D-Altronate + NAD+ <=> H+ + NADH + D-Tagaturonate  (cytosol)
   Genes: 411476.11.peg.284

9. D-mannonate hydrolyase, EC 4.2.1.8
   D-Mannonate => 2-Dehydro-3-deoxy-D-gluconate + H2O  (cytosol)
   Genes: 411476.11.peg.1207 or 411476.11.peg.1306

10. L-ribulose-5-phosphate 3-epimerase
   L-Ribulose 5-phosphate <=> L-Xylulose 5-phosphate  (cytosol)
   Genes: 411476.11.peg.1455

11. L-ribulose-phosphate 4-epimerase, EC 5.1.3.4
   L-Ribulose 5-phosphate <=> D-xylulose 5-phosphate(2-)  (cytosol)
   Genes: 411476.11.peg.1578

12. Rhamnulokinase
   ATP + L-xylulose <=> ADP + H+ + L-Xylulose 1-phosphate  (cytosol)
   Genes: 411476.11.peg.3049

13. UDPglucoseNAD+ oxidoreductase
   H2O + 2 NAD+ + UDPglucose <=> 3 H+ + 2 NADH + UDP-D-glucuronate  (cytosol)
   Genes: 411476.11.peg.1599 or 411476.11.peg.288

14. xylose isomerase, EC 5.3.1.5
   aldehydo-D-xylose <=> D-xylulose  (cytosol)
   Genes: 411476.11.peg.266

Genes: 411476.11.peg.1978, 411476.11.peg.3265, 411476.11.peg.1577, 411476.11.peg.3263, 411476.11.peg.282, 411476.11.peg.1206, 411476.11.peg.1308, 411476.11.peg.1207, 411476.11.peg.1306, 411476.11.peg.1455, 411476.11.peg.1578, 411476.11.peg.3049, 411476.11.peg.284, 411476.11.peg.1599, 411476.11.peg.288, 411476.11.peg.266

Subsystem: Pentose and glucuronate interconversions